Nucleotide excision repair - Borreliella burgdorferi N40
KEGG pathway bbn03420
Organism: Borreliella burgdorferi N40 (Prokaryotes > Bacteria > Spirochaetota > Borreliella)
Derived from the reference map by orthology, which does not show that the pathway is active here.
Class: Genetic Information Processing > Replication and repair

Nucleotide excision repair (NER) is a mechanism to recognize and repair bulky DNA damage caused by compounds, environmental carcinogens, and exposure to UV-light. In humans hereditary defects in the NER pathway are linked to at least three diseases: xeroderma pigmentosum (XP), Cockayne syndrome (CS), and trichothiodystrophy (TTD). The repair of damaged DNA involves at least 30 polypeptides within two different sub-pathways of NER known as transcription-coupled repair (TCR-NER) and global genome repair (GGR-NER). TCR refers to the expedited repair of lesions located in the actively transcribed strand of genes by RNA polymerase II (RNAP II). In GGR-NER the first step of damage recognition involves XPC-hHR23B complex together with XPE complex (in prokaryotes, uvrAB complex). The following steps of GGR-NER and TCR-NER are similar.

## Genes
  mfd (BbuN40_0623): transcription-repair coupling factor [K03723; EC 5.6.2.4]
  uvrA (BbuN40_0837): excinuclease ABC, A subunit [K03701]
  uvrB (BbuN40_0836): excinuclease ABC, B subunit [K03702]
  uvrC (BbuN40_0457): excinuclease ABC, C subunit [K03703]
  BbuN40_0344: DNA helicase [K03657; EC 5.6.2.4]
  pcrA (BbuN40_0607): ATP-dependent DNA helicase PcrA [K03657; EC 5.6.2.4]
  polA (BbuN40_0548): DNA polymerase I superfamily [K02335; EC 2.7.7.7]
  ligA (BbuN40_0552): DNA ligase, NAD-dependent [K01972; EC 6.5.1.2]
